A KEGG organism pathway
Organism: Streptococcus pneumoniae TIGR4 (virulent serotype 4) (Prokaryotes > Bacteria > Bacilli > Streptococcus)
Projected from a reference pathway through KEGG orthologs, so not all of it need apply to this organism.

Reaction sequence 1:
1) ADP => dADP. dADP + Thioredoxin disulfide + H2O <=> Thioredoxin + ADP (R02017, EC 1.17.4.1). Catalysed by ribonucleoside-diphosphate reductase alpha chain: nrdE (SP_1179); ribonucleoside-diphosphate reductase beta chain: nrdF (SP_1180).
2) dADP <=> dATP. ATP + dADP <=> ADP + dATP (R01137, EC 2.7.4.6). Catalysed by nucleoside-diphosphate kinase: ndk (SP_1959).
3) New starting compound: GDP => dGDP. dGDP + Thioredoxin disulfide + H2O <=> GDP + Thioredoxin (R02019, EC 1.17.4.1). Catalysed by ribonucleoside-diphosphate reductase alpha chain: nrdE; ribonucleoside-diphosphate reductase beta chain: nrdF.
4) dGDP <=> dGTP. ATP + dGDP <=> ADP + dGTP (R01857, EC 2.7.4.6). Catalysed by nucleoside-diphosphate kinase: ndk.
5) New starting compound: CDP => dCDP. dCDP + Thioredoxin disulfide + H2O <=> Thioredoxin + CDP (R02024, EC 1.17.4.1). Catalysed by ribonucleoside-diphosphate reductase alpha chain: nrdE; ribonucleoside-diphosphate reductase beta chain: nrdF.
6) dCDP <=> dCTP. ATP + dCDP <=> ADP + dCTP (R02326, EC 2.7.4.6). Catalysed by nucleoside-diphosphate kinase: ndk.
7) New starting compound: UDP <=> dUDP. dUDP + Thioredoxin disulfide + H2O <=> Thioredoxin + UDP (R02018, EC 1.17.4.1). Catalysed by ribonucleoside-diphosphate reductase alpha chain: nrdE; ribonucleoside-diphosphate reductase beta chain: nrdF.
8) dUDP <=> dUTP. ATP + dUDP <=> ADP + dUTP (R02331, EC 2.7.4.6). Catalysed by nucleoside-diphosphate kinase: ndk.

Reaction sequence 2:
1) UDP <=> dUDP. Reaction R02018 (nrdE, nrdF), as in step 7 of reaction sequence 1.
2) dUDP <=> dUTP. Reaction R02331 (ndk), as in step 8 of reaction sequence 1.
3) dUTP => dUMP. dUTP + H2O <=> dUMP + Diphosphate (R02100, EC 3.6.1.23). Catalysed by dUTP diphosphatase: SP_0021.
4) dUMP => dTMP. dUMP + 5,10-Methylenetetrahydrofolate <=> Dihydrofolate + dTMP (R02101, EC 2.1.1.45). Catalysed by thymidylate synthase: thyA (SP_0669).
5) dTMP => dTDP. ATP + dTMP <=> ADP + dTDP (R02094, EC 2.7.4.9). Catalysed by dTMP kinase: tmk (SP_0935).
6) dTDP <=> dTTP. ATP + dTDP <=> ADP + dTTP (R02093, EC 2.7.4.6). Catalysed by nucleoside-diphosphate kinase: ndk.

Reaction sequence 3:
1) IMP => Xanthosine 5'-phosphate. IMP + NAD+ + H2O <=> Xanthosine 5'-phosphate + NADH + H+ (R01130, EC 1.1.1.205). Catalysed by IMP dehydrogenase: guaB (SP_2228).
2) Xanthosine 5'-phosphate => GMP. ATP + Xanthosine 5'-phosphate + Ammonia <=> AMP + Diphosphate + GMP (R01230, EC 6.3.5.2). Catalysed by GMP synthase (glutamine-hydrolysing): guaA (SP_1445). Alternatively: ATP + Xanthosine 5'-phosphate + L-Glutamine + H2O <=> AMP + Diphosphate + GMP + L-Glutamate (R01231, EC 6.3.5.2). Catalysed by GMP synthase (glutamine-hydrolysing): guaA.
3) GMP <=> GDP. ATP + GMP <=> ADP + GDP (R00332, EC 2.7.4.8). Catalysed by guanylate kinase: gmk (SP_1738).
4) GDP <=> GTP. ATP + GDP <=> ADP + GTP (R00330, EC 2.7.4.6). Catalysed by nucleoside-diphosphate kinase: ndk.

Reaction sequence 4:
1) UMP <=> UDP. ATP + UMP <=> ADP + UDP (R00158, EC 2.7.4.22). Catalysed by uridylate kinase: pyrH (SP_0944).
2) UDP <=> UTP. ATP + UDP <=> ADP + UTP (R00156, EC 2.7.4.6). Catalysed by nucleoside-diphosphate kinase: ndk.
3) UTP => CTP. ATP + UTP + Ammonia <=> ADP + Orthophosphate + CTP (R00571, EC 6.3.4.2). Catalysed by CTP synthase: pyrG (SP_0494). Alternatively: ATP + UTP + L-Glutamine + H2O <=> ADP + Orthophosphate + CTP + L-Glutamate (R00573, EC 6.3.4.2). Catalysed by CTP synthase: pyrG.
4) CTP <=> CDP. ATP + CDP <=> ADP + CTP (R00570, EC 2.7.4.6). Catalysed by nucleoside-diphosphate kinase: ndk.

Reaction sequence 5:
1) IMP => N6-(1,2-Dicarboxyethyl)-AMP. GTP + IMP + L-Aspartate <=> GDP + Orthophosphate + N6-(1,2-Dicarboxyethyl)-AMP (R01135, EC 6.3.4.4). Catalysed by adenylosuccinate synthase: purA (SP_0019).
2) N6-(1,2-Dicarboxyethyl)-AMP => AMP. N6-(1,2-Dicarboxyethyl)-AMP <=> Fumarate + AMP (R01083, EC 4.3.2.2). Catalysed by adenylosuccinate lyase: purB (SP_0056).
3) AMP <=> ADP. ATP + AMP <=> 2 ADP (R00127, EC 2.7.4.3). Catalysed by adenylate kinase: adk (SP_0231).
4) ADP <=> ATP. ATP + NDP <=> ADP + Nucleoside triphosphate (R00331, EC 2.7.4.6). Catalysed by nucleoside-diphosphate kinase: ndk.

Further reactions:
Inosine <=> Hypoxanthine. Inosine + Orthophosphate <=> Hypoxanthine + alpha-D-Ribose 1-phosphate (R01863, EC 2.4.2.1). Catalysed by purine-nucleoside phosphorylase: SP_0831; purine-nucleoside phosphorylase: SP_0835.
Guanosine <=> Guanine. Guanosine + Orthophosphate <=> Guanine + alpha-D-Ribose 1-phosphate (R02147, EC 2.4.2.1). Catalysed by purine-nucleoside phosphorylase: SP_0831; purine-nucleoside phosphorylase: SP_0835.
Adenine <=> AMP. AMP + Diphosphate <=> Adenine + 5-Phospho-alpha-D-ribose 1-diphosphate (R00190, EC 2.4.2.7). Catalysed by adenine phosphoribosyltransferase: apt (SP_1577).
Hypoxanthine => IMP. IMP + Diphosphate <=> Hypoxanthine + 5-Phospho-alpha-D-ribose 1-diphosphate (R01132, EC 2.4.2.8). Catalysed by hypoxanthine phosphoribosyltransferase: hpt (SP_0012).
GMP => IMP. IMP + Ammonia + NADP+ <=> GMP + NADPH + H+ (R01134, EC 1.7.1.7). Catalysed by GMP reductase: guaC (SP_1249).
Deoxyguanosine <=> Guanine. Deoxyguanosine + Orthophosphate <=> Guanine + 2-Deoxy-D-ribose 1-phosphate (R01969, EC 2.4.2.1). Catalysed by purine-nucleoside phosphorylase: SP_0831; purine-nucleoside phosphorylase: SP_0835.
Guanine => GMP. GMP + Diphosphate <=> Guanine + 5-Phospho-alpha-D-ribose 1-diphosphate (R01229, EC 2.4.2.22, 2.4.2.8). Catalysed by hypoxanthine phosphoribosyltransferase: hpt; xanthine phosphoribosyltransferase: xpt (SP_1847).
dGMP <=> dGDP. ATP + dGMP <=> ADP + dGDP (R02090, EC 2.7.4.8). Catalysed by guanylate kinase: gmk.
Uracil => UMP. UMP + Diphosphate <=> Uracil + 5-Phospho-alpha-D-ribose 1-diphosphate (R00966, EC 2.4.2.9). Catalysed by uracil phosphoribosyltransferase: upp (SP_0745); pyrimidine operon attenuation protein / uracil phosphoribosyltransferase: pyrR (SP_1278).
UMP => Uridine. UMP + H2O <=> Uridine + Orthophosphate (R00963, EC 3.1.3.-). Catalysed by pyrimidine 5'-nucleotidase: SP_1171.
Uridine => UMP. ATP + Uridine <=> ADP + UMP (R00964, EC 2.7.1.48). Catalysed by uridine kinase: udk (SP_1208).
Uridine => UMP. GTP + Uridine <=> GDP + UMP (R00968, EC 2.7.1.48). Catalysed by uridine kinase: udk.
Uridine <=> Uracil. Uridine + Orthophosphate <=> Uracil + alpha-D-Ribose 1-phosphate (R01876, EC 2.4.2.2). Catalysed by pyrimidine-nucleoside phosphorylase: pyn (SP_0842).
CMP => Cytidine. CMP + H2O <=> Cytidine + Orthophosphate (R00511, EC 3.1.3.-). Catalysed by pyrimidine 5'-nucleotidase: SP_1171.
Cytidine => CMP. ATP + Cytidine <=> ADP + CMP (R00513, EC 2.7.1.48). Catalysed by uridine kinase: udk.
CMP <=> CDP. ATP + CMP <=> ADP + CDP (R00512, EC 2.7.4.25). Catalysed by CMP/dCMP kinase: cmk (SP_1603).
Cytidine => CMP. GTP + Cytidine <=> GDP + CMP (R00517, EC 2.7.1.48). Catalysed by uridine kinase: udk.
Cytidine => Uridine. Cytidine + H2O <=> Uridine + Ammonia (R01878, EC 3.5.4.5). Catalysed by cytidine deaminase: cdd (SP_0844).
Cytidine <=> Cytosine. Cytidine + Orthophosphate <=> Cytosine + alpha-D-Ribose 1-phosphate (R02296, EC 2.4.2.2). Catalysed by pyrimidine-nucleoside phosphorylase: pyn.
dCMP => dUMP. dCMP + H2O <=> dUMP + Ammonia (R01663, EC 3.5.4.12). Catalysed by dCMP deaminase: SP_0744.
dUMP => dUDP. ATP + dUMP <=> ADP + dUDP (R02098, EC 2.7.4.9). Catalysed by dTMP kinase: tmk.
dUMP => Deoxyuridine. dUMP + H2O <=> Deoxyuridine + Orthophosphate (R02102, EC 3.1.3.-). Catalysed by pyrimidine 5'-nucleotidase: SP_1171.
Deoxyuridine => dUMP. ATP + Deoxyuridine <=> ADP + dUMP (R02099, EC 2.7.1.21). Catalysed by thymidine kinase: tdk (SP_1018).
dCMP => Deoxycytidine. dCMP + H2O <=> Deoxycytidine + Orthophosphate (R01664, EC 3.1.3.-). Catalysed by pyrimidine 5'-nucleotidase: SP_1171.
dCMP <=> dCDP. ATP + dCMP <=> ADP + dCDP (R01665, EC 2.7.4.25). Catalysed by CMP/dCMP kinase: cmk.
Deoxycytidine => Deoxyuridine. Deoxycytidine + H2O <=> Deoxyuridine + Ammonia (R02485, EC 3.5.4.5). Catalysed by cytidine deaminase: cdd.
dTMP => Thymidine. dTMP + H2O <=> Thymidine + Orthophosphate (R01569, EC 3.1.3.-). Catalysed by pyrimidine 5'-nucleotidase: SP_1171.
Thymidine => dTMP. ATP + Thymidine <=> ADP + dTMP (R01567, EC 2.7.1.21). Catalysed by thymidine kinase: tdk.
Thymidine <=> Thymine. Thymidine + Orthophosphate <=> Thymine + 2-Deoxy-D-ribose 1-phosphate (R01570, EC 2.4.2.2). Catalysed by pyrimidine-nucleoside phosphorylase: pyn.
Adenosine <=> Adenine. Adenosine + Orthophosphate <=> Adenine + alpha-D-Ribose 1-phosphate (R01561, EC 2.4.2.1). Catalysed by purine-nucleoside phosphorylase: SP_0831; purine-nucleoside phosphorylase: SP_0835.
Xanthine => Xanthosine 5'-phosphate. Xanthosine 5'-phosphate + Diphosphate <=> Xanthine + 5-Phospho-alpha-D-ribose 1-diphosphate (R02142, EC 2.4.2.22, 2.4.2.8). Catalysed by hypoxanthine phosphoribosyltransferase: hpt; xanthine phosphoribosyltransferase: xpt.
Xanthosine <=> Xanthine. Xanthosine + Orthophosphate <=> Xanthine + alpha-D-Ribose 1-phosphate (R02297, EC 2.4.2.1). Catalysed by purine-nucleoside phosphorylase: SP_0831; purine-nucleoside phosphorylase: SP_0835.
ATP => dATP. ATP + Formate <=> dATP + CO2 + H2O (R11634, EC 1.1.98.6). Catalysed by ribonucleoside-triphosphate reductase (formate): nrdD (SP_0202).
GTP => dGTP. GTP + Formate <=> dGTP + CO2 + H2O (R11633, EC 1.1.98.6). Catalysed by ribonucleoside-triphosphate reductase (formate): nrdD.
UTP => dUTP. UTP + Formate <=> dUTP + CO2 + H2O (R11635, EC 1.1.98.6). Catalysed by ribonucleoside-triphosphate reductase (formate): nrdD.
CTP => dCTP. CTP + Formate <=> dCTP + CO2 + H2O (R11636, EC 1.1.98.6). Catalysed by ribonucleoside-triphosphate reductase (formate): nrdD.
XTP => Xanthosine 5'-phosphate. XTP + H2O <=> Xanthosine 5'-phosphate + Diphosphate (R02720, EC 3.6.1.66). Catalysed by XTP/dITP diphosphohydrolase: SP_1880.
dIDP <=> dITP. ATP + dIDP <=> ADP + dITP (R03530, EC 2.7.4.6). Catalysed by nucleoside-diphosphate kinase: ndk.
dITP => 2'-Deoxyinosine 5'-phosphate. dITP + H2O <=> 2'-Deoxyinosine 5'-phosphate + Diphosphate (R03531, EC 3.6.1.66). Catalysed by XTP/dITP diphosphohydrolase: SP_1880.
Deoxyinosine <=> Hypoxanthine. Deoxyinosine + Orthophosphate <=> Hypoxanthine + 2-Deoxy-D-ribose 1-phosphate (R02748, EC 2.4.2.1). Catalysed by purine-nucleoside phosphorylase: SP_0831; purine-nucleoside phosphorylase: SP_0835.
IDP <=> ITP. ATP + IDP <=> ADP + ITP (R00722, EC 2.7.4.6). Catalysed by nucleoside-diphosphate kinase: ndk.
dAMP <=> dADP. ATP + dAMP <=> ADP + dADP (R01547, EC 2.7.4.3). Catalysed by adenylate kinase: adk.
Deoxyadenosine <=> Adenine. Deoxyadenosine + Orthophosphate <=> Adenine + 2-Deoxy-D-ribose 1-phosphate (R02557, EC 2.4.2.1). Catalysed by purine-nucleoside phosphorylase: SP_0831; purine-nucleoside phosphorylase: SP_0835.

Name of this pathway: Nucleotide metabolism - Streptococcus pneumoniae TIGR4 (virulent serotype 4)
KEGG pathway spn01232
Class: Pathway map

Modules complete in this genome:
Adenine ribonucleotide biosynthesis, IMP => ADP,ATP (M00049)
Guanine ribonucleotide biosynthesis, IMP => GDP,GTP (M00050)
Pyrimidine ribonucleotide biosynthesis, UMP => UDP/UTP,CDP/CTP (M00052)
Deoxyribonucleotide biosynthesis, ADP/GDP/CDP/UDP => dATP/dGTP/dCTP/dUTP (M00053)
Pyrimidine deoxyribonucleotide biosynthesis, UDP => dTTP (M00938)
